# Metabolic pathways - Petrimonas sp. IBARAKI (part 1 of 6)
KEGG pathway pet01100
Organism: Petrimonas sp. IBARAKI (Prokaryotes > Bacteria > Bacteroidota > Petrimonas)
The steps and any description are KEGG's general ones. This genome's genes are matched to them by orthology.
Only part of this genome's gene assignments is listed here.
Class: Pathway map

Fatty acid biosynthesis, elongation (module M00083, complete in this genome)
1) Acetyl-[acyl-carrier protein] + Malonyl-[acyl-carrier protein] <=> Acetoacetyl-[acp]. Acetyl-[acyl-carrier protein] + Malonyl-[acyl-carrier protein] <=> Acetoacetyl-[acp] + CO2 + Acyl-carrier protein (R04355, EC 2.3.1.179). Catalysed by 3-oxoacyl-[acyl-carrier-protein] synthase II: PEIBARAKI_6702.
2) Acetoacetyl-[acp] <=> (3R)-3-Hydroxybutanoyl-[acyl-carrier protein]. (3R)-3-Hydroxybutanoyl-[acyl-carrier protein] + NADP+ <=> Acetoacetyl-[acp] + NADPH + H+ (R04533, EC 1.1.1.100). Catalysed by 3-oxoacyl-[acyl-carrier protein] reductase: PEIBARAKI_5716, PEIBARAKI_6204.
3) (3R)-3-Hydroxybutanoyl-[acyl-carrier protein] <=> But-2-enoyl-[acyl-carrier protein]. (3R)-3-Hydroxybutanoyl-[acyl-carrier protein] <=> But-2-enoyl-[acyl-carrier protein] + H2O (R04428, EC 4.2.1.59). Catalysed by UDP-3-O-[3-hydroxymyristoyl] N-acetylglucosamine deacetylase / 3-hydroxyacyl-[acyl-carrier-protein] dehydratase: PEIBARAKI_4953.
4) But-2-enoyl-[acyl-carrier protein] <=> Butyryl-[acp]. Butyryl-[acp] + NAD+ <=> But-2-enoyl-[acyl-carrier protein] + NADH + H+ (R04429, EC 1.3.1.9). Catalysed by enoyl-[acyl-carrier protein] reductase I: PEIBARAKI_6978; enoyl-[acyl-carrier protein] reductase II: PEIBARAKI_6693. Alternatively: Butyryl-[acp] + NADP+ <=> But-2-enoyl-[acyl-carrier protein] + NADPH + H+ (R04430, EC 1.3.1.10). Catalysed by enoyl-[acyl-carrier protein] reductase I: PEIBARAKI_6978.
5) Butyryl-[acp] + Malonyl-[acyl-carrier protein] <=> 3-Oxohexanoyl-[acp]. Butyryl-[acp] + Malonyl-[acyl-carrier protein] <=> 3-Oxohexanoyl-[acp] + CO2 + Acyl-carrier protein (R04952, EC 2.3.1.179). Catalysed by 3-oxoacyl-[acyl-carrier-protein] synthase II: PEIBARAKI_6702.
6) 3-Oxohexanoyl-[acp] <=> (3R)-3-Hydroxyhexanoyl-[acyl-carrier protein]. (3R)-3-Hydroxyhexanoyl-[acyl-carrier protein] + NADP+ <=> 3-Oxohexanoyl-[acp] + NADPH + H+ (R04953, EC 1.1.1.100). Catalysed by 3-oxoacyl-[acyl-carrier protein] reductase: PEIBARAKI_5716, PEIBARAKI_6204.
7) (3R)-3-Hydroxyhexanoyl-[acyl-carrier protein] <=> trans-Hex-2-enoyl-[acp]. (3R)-3-Hydroxyhexanoyl-[acyl-carrier protein] <=> trans-Hex-2-enoyl-[acp] + H2O (R04954, EC 4.2.1.59). Catalysed by UDP-3-O-[3-hydroxymyristoyl] N-acetylglucosamine deacetylase / 3-hydroxyacyl-[acyl-carrier-protein] dehydratase: PEIBARAKI_4953.
8) trans-Hex-2-enoyl-[acp] <=> Hexanoyl-[acp]. Hexanoyl-[acp] + NAD+ <=> trans-Hex-2-enoyl-[acp] + NADH + H+ (R04955, EC 1.3.1.9). Catalysed by enoyl-[acyl-carrier protein] reductase I: PEIBARAKI_6978; enoyl-[acyl-carrier protein] reductase II: PEIBARAKI_6693. Alternatively: Hexanoyl-[acp] + NADP+ <=> trans-Hex-2-enoyl-[acp] + NADPH + H+ (R04956, EC 1.3.1.10). Catalysed by enoyl-[acyl-carrier protein] reductase I: PEIBARAKI_6978.
9) Hexanoyl-[acp] + Malonyl-[acyl-carrier protein] <=> 3-Oxooctanoyl-[acp]. Hexanoyl-[acp] + Malonyl-[acyl-carrier protein] <=> 3-Oxooctanoyl-[acp] + CO2 + Acyl-carrier protein (R04957, EC 2.3.1.179). Catalysed by 3-oxoacyl-[acyl-carrier-protein] synthase II: PEIBARAKI_6702.
10) 3-Oxooctanoyl-[acp] <=> (3R)-3-Hydroxyoctanoyl-[acyl-carrier protein]. (3R)-3-Hydroxyoctanoyl-[acyl-carrier protein] + NADP+ <=> 3-Oxooctanoyl-[acp] + NADPH + H+ (R04536, EC 1.1.1.100). Catalysed by 3-oxoacyl-[acyl-carrier protein] reductase: PEIBARAKI_5716, PEIBARAKI_6204.
11) (3R)-3-Hydroxyoctanoyl-[acyl-carrier protein] <=> trans-Oct-2-enoyl-[acp]. (3R)-3-Hydroxyoctanoyl-[acyl-carrier protein] <=> trans-Oct-2-enoyl-[acp] + H2O (R04537, EC 4.2.1.59). Catalysed by UDP-3-O-[3-hydroxymyristoyl] N-acetylglucosamine deacetylase / 3-hydroxyacyl-[acyl-carrier-protein] dehydratase: PEIBARAKI_4953.
12) trans-Oct-2-enoyl-[acp] <=> Octanoyl-[acp]. Octanoyl-[acp] + NAD+ <=> trans-Oct-2-enoyl-[acp] + NADH + H+ (R04958, EC 1.3.1.9). Catalysed by enoyl-[acyl-carrier protein] reductase I: PEIBARAKI_6978; enoyl-[acyl-carrier protein] reductase II: PEIBARAKI_6693. Alternatively: Octanoyl-[acp] + NADP+ <=> trans-Oct-2-enoyl-[acp] + NADPH + H+ (R04959, EC 1.3.1.10). Catalysed by enoyl-[acyl-carrier protein] reductase I: PEIBARAKI_6978.
13) Octanoyl-[acp] + Malonyl-[acyl-carrier protein] <=> 3-Oxodecanoyl-[acp]. Octanoyl-[acp] + Malonyl-[acyl-carrier protein] <=> 3-Oxodecanoyl-[acp] + CO2 + Acyl-carrier protein (R04960, EC 2.3.1.179). Catalysed by 3-oxoacyl-[acyl-carrier-protein] synthase II: PEIBARAKI_6702.
14) 3-Oxodecanoyl-[acp] <=> (3R)-3-Hydroxydecanoyl-[acyl-carrier protein]. (3R)-3-Hydroxydecanoyl-[acyl-carrier protein] + NADP+ <=> 3-Oxodecanoyl-[acp] + NADPH (R04534, EC 1.1.1.100). Catalysed by 3-oxoacyl-[acyl-carrier protein] reductase: PEIBARAKI_5716, PEIBARAKI_6204.
15) (3R)-3-Hydroxydecanoyl-[acyl-carrier protein] <=> trans-Dec-2-enoyl-[acp]. (3R)-3-Hydroxydecanoyl-[acyl-carrier protein] <=> trans-Dec-2-enoyl-[acp] + H2O (R04535, EC 4.2.1.59). Catalysed by UDP-3-O-[3-hydroxymyristoyl] N-acetylglucosamine deacetylase / 3-hydroxyacyl-[acyl-carrier-protein] dehydratase: PEIBARAKI_4953.
16) trans-Dec-2-enoyl-[acp] <=> Decanoyl-[acp]. Decanoyl-[acp] + NAD+ <=> trans-Dec-2-enoyl-[acp] + NADH + H+ (R04961, EC 1.3.1.9). Catalysed by enoyl-[acyl-carrier protein] reductase I: PEIBARAKI_6978; enoyl-[acyl-carrier protein] reductase II: PEIBARAKI_6693. Alternatively: Decanoyl-[acp] + NADP+ <=> trans-Dec-2-enoyl-[acp] + NADPH + H+ (R04962, EC 1.3.1.10). Catalysed by enoyl-[acyl-carrier protein] reductase I: PEIBARAKI_6978.
17) Decanoyl-[acp] + Malonyl-[acyl-carrier protein] <=> 3-Oxododecanoyl-[acp]. Decanoyl-[acp] + Malonyl-[acyl-carrier protein] <=> 3-Oxododecanoyl-[acp] + CO2 + Acyl-carrier protein (R04963, EC 2.3.1.179). Catalysed by 3-oxoacyl-[acyl-carrier-protein] synthase II: PEIBARAKI_6702.
18) 3-Oxododecanoyl-[acp] <=> (3R)-3-Hydroxydodecanoyl-[acyl-carrier protein]. (3R)-3-Hydroxydodecanoyl-[acyl-carrier protein] + NADP+ <=> 3-Oxododecanoyl-[acp] + NADPH + H+ (R04964, EC 1.1.1.100). Catalysed by 3-oxoacyl-[acyl-carrier protein] reductase: PEIBARAKI_5716, PEIBARAKI_6204.
19) (3R)-3-Hydroxydodecanoyl-[acyl-carrier protein] <=> trans-Dodec-2-enoyl-[acp]. (3R)-3-Hydroxydodecanoyl-[acyl-carrier protein] <=> trans-Dodec-2-enoyl-[acp] + H2O (R04965, EC 4.2.1.59). Catalysed by UDP-3-O-[3-hydroxymyristoyl] N-acetylglucosamine deacetylase / 3-hydroxyacyl-[acyl-carrier-protein] dehydratase: PEIBARAKI_4953.
20) trans-Dodec-2-enoyl-[acp] <=> Dodecanoyl-[acyl-carrier protein]. Dodecanoyl-[acyl-carrier protein] + NAD+ <=> trans-Dodec-2-enoyl-[acp] + NADH + H+ (R04724, EC 1.3.1.9). Catalysed by enoyl-[acyl-carrier protein] reductase I: PEIBARAKI_6978; enoyl-[acyl-carrier protein] reductase II: PEIBARAKI_6693. Alternatively: Dodecanoyl-[acyl-carrier protein] + NADP+ <=> trans-Dodec-2-enoyl-[acp] + NADPH + H+ (R04725, EC 1.3.1.10). Catalysed by enoyl-[acyl-carrier protein] reductase I: PEIBARAKI_6978.
21) Dodecanoyl-[acyl-carrier protein] + Malonyl-[acyl-carrier protein] <=> 3-Oxotetradecanoyl-[acp]. Dodecanoyl-[acyl-carrier protein] + Malonyl-[acyl-carrier protein] <=> 3-Oxotetradecanoyl-[acp] + CO2 + Acyl-carrier protein (R04726, EC 2.3.1.179). Catalysed by 3-oxoacyl-[acyl-carrier-protein] synthase II: PEIBARAKI_6702.
22) 3-Oxotetradecanoyl-[acp] <=> (3R)-3-Hydroxytetradecanoyl-[acyl-carrier protein]. (3R)-3-Hydroxytetradecanoyl-[acyl-carrier protein] + NADP+ <=> 3-Oxotetradecanoyl-[acp] + NADPH + H+ (R04566, EC 1.1.1.100). Catalysed by 3-oxoacyl-[acyl-carrier protein] reductase: PEIBARAKI_5716, PEIBARAKI_6204.
23) (3R)-3-Hydroxytetradecanoyl-[acyl-carrier protein] <=> trans-Tetradec-2-enoyl-[acp]. (3R)-3-Hydroxytetradecanoyl-[acyl-carrier protein] <=> trans-Tetradec-2-enoyl-[acp] + H2O (R04568, EC 4.2.1.59). Catalysed by UDP-3-O-[3-hydroxymyristoyl] N-acetylglucosamine deacetylase / 3-hydroxyacyl-[acyl-carrier-protein] dehydratase: PEIBARAKI_4953.
24) trans-Tetradec-2-enoyl-[acp] <=> Tetradecanoyl-[acp]. Tetradecanoyl-[acp] + NAD+ <=> trans-Tetradec-2-enoyl-[acp] + NADH + H+ (R04966, EC 1.3.1.9). Catalysed by enoyl-[acyl-carrier protein] reductase I: PEIBARAKI_6978; enoyl-[acyl-carrier protein] reductase II: PEIBARAKI_6693. Alternatively: Tetradecanoyl-[acp] + NADP+ <=> trans-Tetradec-2-enoyl-[acp] + NADPH + H+ (R04967, EC 1.3.1.10). Catalysed by enoyl-[acyl-carrier protein] reductase I: PEIBARAKI_6978.
25) Tetradecanoyl-[acp] + Malonyl-[acyl-carrier protein] <=> 3-Oxohexadecanoyl-[acp]. Tetradecanoyl-[acp] + Malonyl-[acyl-carrier protein] <=> 3-Oxohexadecanoyl-[acp] + CO2 + Acyl-carrier protein (R04968, EC 2.3.1.179). Catalysed by 3-oxoacyl-[acyl-carrier-protein] synthase II: PEIBARAKI_6702.
26) 3-Oxohexadecanoyl-[acp] <=> (3R)-3-Hydroxypalmitoyl-[acyl-carrier protein]. (3R)-3-Hydroxypalmitoyl-[acyl-carrier protein] + NADP+ <=> 3-Oxohexadecanoyl-[acp] + NADPH + H+ (R04543, EC 1.1.1.100). Catalysed by 3-oxoacyl-[acyl-carrier protein] reductase: PEIBARAKI_5716, PEIBARAKI_6204.
27) (3R)-3-Hydroxypalmitoyl-[acyl-carrier protein] <=> trans-Hexadec-2-enoyl-[acp]. (3R)-3-Hydroxypalmitoyl-[acyl-carrier protein] <=> trans-Hexadec-2-enoyl-[acp] + H2O (R04544, EC 4.2.1.59). Catalysed by UDP-3-O-[3-hydroxymyristoyl] N-acetylglucosamine deacetylase / 3-hydroxyacyl-[acyl-carrier-protein] dehydratase: PEIBARAKI_4953.
28) trans-Hexadec-2-enoyl-[acp] <=> Hexadecanoyl-[acp]. Hexadecanoyl-[acp] + NAD+ <=> trans-Hexadec-2-enoyl-[acp] + NADH + H+ (R04969, EC 1.3.1.9). Catalysed by enoyl-[acyl-carrier protein] reductase I: PEIBARAKI_6978; enoyl-[acyl-carrier protein] reductase II: PEIBARAKI_6693. Alternatively: Hexadecanoyl-[acp] + NADP+ <=> trans-Hexadec-2-enoyl-[acp] + NADPH + H+ (R04970, EC 1.3.1.10). Catalysed by enoyl-[acyl-carrier protein] reductase I: PEIBARAKI_6978.

Citrate cycle (TCA cycle, Krebs cycle) (module M00009, complete in this genome)
1) Acetyl-CoA + Oxaloacetate <=> Citrate. Citrate + CoA <=> Acetyl-CoA + H2O + Oxaloacetate (R00351, EC 2.3.3.5). Catalysed by 2-methylcitrate synthase: PEIBARAKI_4948.
2) Citrate <=> Isocitrate. Citrate <=> cis-Aconitate + H2O (R01325, EC 4.2.1.3). Catalysed by aconitate hydratase A / 2-methylisocitrate dehydratase: PEIBARAKI_4946, PEIBARAKI_5512. Then: Isocitrate <=> cis-Aconitate + H2O (R01900, EC 4.2.1.3). Catalysed by aconitate hydratase A / 2-methylisocitrate dehydratase: PEIBARAKI_4946, PEIBARAKI_5512. Alternatively: Citrate <=> Isocitrate (R01324, EC 4.2.1.3). Catalysed by aconitate hydratase A / 2-methylisocitrate dehydratase: PEIBARAKI_4946, PEIBARAKI_5512.
3) Isocitrate <=> 2-Oxoglutarate. Isocitrate + NADP+ <=> Oxalosuccinate + NADPH + H+ (R01899, EC 1.1.1.42). Catalysed by isocitrate dehydrogenase: PEIBARAKI_4947, PEIBARAKI_4949. Then: Oxalosuccinate <=> 2-Oxoglutarate + CO2 (R00268, EC 1.1.1.42). Catalysed by isocitrate dehydrogenase: PEIBARAKI_4947, PEIBARAKI_4949. Alternatively: Isocitrate + NADP+ <=> 2-Oxoglutarate + CO2 + NADPH + H+ (R00267, EC 1.1.1.42). Catalysed by isocitrate dehydrogenase: PEIBARAKI_4947, PEIBARAKI_4949.
4) 2-Oxoglutarate + Enzyme N6-(lipoyl)lysine => [Dihydrolipoyllysine-residue succinyltransferase] S-succinyldihydrolipoyllysine. 2-Oxoglutarate + Thiamin diphosphate <=> 3-Carboxy-1-hydroxypropyl-ThPP + CO2 (R00621, EC 1.2.4.2). Catalysed by 2-oxoglutarate dehydrogenase E1 component: PEIBARAKI_4887. Then: 3-Carboxy-1-hydroxypropyl-ThPP + Enzyme N6-(lipoyl)lysine <=> [Dihydrolipoyllysine-residue succinyltransferase] S-succinyldihydrolipoyllysine + Thiamin diphosphate (R03316, EC 1.2.4.2). Catalysed by 2-oxoglutarate dehydrogenase E1 component: PEIBARAKI_4887. Alternatively: 2-Oxoglutarate + Enzyme N6-(lipoyl)lysine <=> [Dihydrolipoyllysine-residue succinyltransferase] S-succinyldihydrolipoyllysine + CO2 (R01700, EC 1.2.4.2). Catalysed by 2-oxoglutarate dehydrogenase E1 component: PEIBARAKI_4887.
5) [Dihydrolipoyllysine-residue succinyltransferase] S-succinyldihydrolipoyllysine => Succinyl-CoA + Enzyme N6-(dihydrolipoyl)lysine. Succinyl-CoA + Enzyme N6-(dihydrolipoyl)lysine <=> CoA + [Dihydrolipoyllysine-residue succinyltransferase] S-succinyldihydrolipoyllysine (R02570, EC 2.3.1.61). Catalysed by 2-oxoglutarate dehydrogenase E2 component (dihydrolipoamide succinyltransferase): PEIBARAKI_4886.
6) Enzyme N6-(dihydrolipoyl)lysine <=> Enzyme N6-(lipoyl)lysine. Enzyme N6-(dihydrolipoyl)lysine + NAD+ <=> Enzyme N6-(lipoyl)lysine + NADH + H+ (R07618, EC 1.8.1.4). Catalysed by dihydrolipoyl dehydrogenase: PEIBARAKI_4168, PEIBARAKI_5050, PEIBARAKI_5471, PEIBARAKI_5784.
Alternative to steps 4-5: 2-Oxoglutarate <=> Succinyl-CoA. 2 Reduced ferredoxin + Succinyl-CoA + CO2 + 2 H+ <=> 2 Oxidized ferredoxin + 2-Oxoglutarate + CoA (R01197, EC 1.2.7.11, 1.2.7.3). Catalysed by 2-oxoglutarate/2-oxoacid ferredoxin oxidoreductase subunit alpha: PEIBARAKI_4780, PEIBARAKI_4889; 2-oxoglutarate/2-oxoacid ferredoxin oxidoreductase subunit beta: PEIBARAKI_4781, PEIBARAKI_4888; 2-oxoglutarate ferredoxin oxidoreductase subunit gamma: PEIBARAKI_4782.
7) Succinyl-CoA <=> Succinate. ATP + Succinate + CoA <=> ADP + Orthophosphate + Succinyl-CoA (R00405, EC 6.2.1.5). Catalysed by succinyl-CoA synthetase alpha subunit: PEIBARAKI_4772; succinyl-CoA synthetase beta subunit: PEIBARAKI_4773.
8) Succinate <=> Fumarate. Quinone + Succinate <=> Hydroquinone + Fumarate (R02164, EC 1.3.5.1). Catalysed by succinate dehydrogenase flavoprotein subunit: PEIBARAKI_4334; succinate dehydrogenase iron-sulfur subunit: PEIBARAKI_4333; succinate dehydrogenase cytochrome b subunit: PEIBARAKI_4335.
9) Fumarate <=> (S)-Malate. (S)-Malate <=> Fumarate + H2O (R01082, EC 4.2.1.2). Catalysed by fumarate hydratase, class I: PEIBARAKI_6716; fumarate hydratase subunit alpha: PEIBARAKI_4292; fumarate hydratase subunit beta: PEIBARAKI_4293; fumarate hydratase, class II: PEIBARAKI_6825.
10) (S)-Malate <=> Oxaloacetate. (S)-Malate + NAD+ <=> Oxaloacetate + NADH + H+ (R00342, EC 1.1.1.37). Catalysed by malate dehydrogenase: PEIBARAKI_4520.

Tetrahydrofolate biosynthesis, GTP => THF (module M00126, complete in this genome)
1) GTP <=> Formamidopyrimidine nucleoside triphosphate. GTP + H2O <=> Formamidopyrimidine nucleoside triphosphate (R00428, EC 3.5.4.16). Catalysed by GTP cyclohydrolase IA: PEIBARAKI_4505.
2) Formamidopyrimidine nucleoside triphosphate <=> 2,5-Diaminopyrimidine nucleoside triphosphate. Formamidopyrimidine nucleoside triphosphate + H2O <=> 2,5-Diaminopyrimidine nucleoside triphosphate + Formate (R05046, EC 3.5.4.16). Catalysed by GTP cyclohydrolase IA: PEIBARAKI_4505.
3) 2,5-Diaminopyrimidine nucleoside triphosphate <=> 2,5-Diamino-6-(5'-triphosphoryl-3',4'-trihydroxy-2'-oxopentyl)-amino-4-oxopyrimidine (R05048, EC 3.5.4.16). Catalysed by GTP cyclohydrolase IA: PEIBARAKI_4505.
4) 2,5-Diamino-6-(5'-triphosphoryl-3',4'-trihydroxy-2'-oxopentyl)-amino-4-oxopyrimidine <=> 7,8-Dihydroneopterin 3'-triphosphate. 7,8-Dihydroneopterin 3'-triphosphate + H2O <=> 2,5-Diamino-6-(5'-triphosphoryl-3',4'-trihydroxy-2'-oxopentyl)-amino-4-oxopyrimidine (R04639, EC 3.5.4.16). Catalysed by GTP cyclohydrolase IA: PEIBARAKI_4505.
5) 7,8-Dihydroneopterin 3'-triphosphate <=> Dihydroneopterin phosphate. Reaction R04638.
6) Dihydroneopterin phosphate <=> 7,8-Dihydroneopterin. Reaction R04621.
Alternative to steps 5-6: 7,8-Dihydroneopterin 3'-triphosphate <=> 7,8-Dihydroneopterin. 7,8-Dihydroneopterin 3'-triphosphate + 3 H2O <=> 7,8-Dihydroneopterin + 3 Orthophosphate (R04620, EC 3.1.3.1). Catalysed by alkaline phosphatase: PEIBARAKI_4759, PEIBARAKI_5183, PEIBARAKI_6697.
7) 7,8-Dihydroneopterin <=> 6-(Hydroxymethyl)-7,8-dihydropterin. 7,8-Dihydroneopterin <=> Glycolaldehyde + 6-(Hydroxymethyl)-7,8-dihydropterin (R03504, EC 4.1.2.25). Catalysed by 7,8-dihydroneopterin aldolase/epimerase/oxygenase: PEIBARAKI_5127.
8) 6-(Hydroxymethyl)-7,8-dihydropterin <=> 6-Hydroxymethyl-7,8-dihydropterin diphosphate. ATP + 6-(Hydroxymethyl)-7,8-dihydropterin <=> AMP + 6-Hydroxymethyl-7,8-dihydropterin diphosphate (R03503, EC 2.7.6.3). Catalysed by 2-amino-4-hydroxy-6-hydroxymethyldihydropteridine diphosphokinase: PEIBARAKI_5678.
9) From the product of step 7: 6-(Hydroxymethyl)-7,8-dihydropterin <=> Dihydropteroate. 6-(Hydroxymethyl)-7,8-dihydropterin + 4-Aminobenzoate <=> Dihydropteroate + H2O (R03066, EC 2.5.1.15). Catalysed by dihydropteroate synthase: PEIBARAKI_4299.
10) From the product of step 8: 6-Hydroxymethyl-7,8-dihydropterin diphosphate <=> Dihydropteroate. 6-Hydroxymethyl-7,8-dihydropterin diphosphate + 4-Aminobenzoate <=> Diphosphate + Dihydropteroate (R03067, EC 2.5.1.15). Catalysed by dihydropteroate synthase: PEIBARAKI_4299.
11) Dihydropteroate <=> Dihydrofolate. ATP + Dihydropteroate + L-Glutamate <=> ADP + Orthophosphate + Dihydrofolate (R02237, EC 6.3.2.12, 6.3.2.17). Catalysed by dihydrofolate synthase / folylpolyglutamate synthase: PEIBARAKI_5800.
12) Dihydrofolate <=> Tetrahydrofolate. Tetrahydrofolate + NAD+ <=> Dihydrofolate + NADH + H+ (R00936, EC 1.5.1.3). Catalysed by dihydrofolate reductase: PEIBARAKI_5806. Alternatively: Tetrahydrofolate + NADP+ <=> Dihydrofolate + NADPH + H+ (R00939, EC 1.5.1.3). Catalysed by dihydrofolate reductase: PEIBARAKI_5806.

Pentose phosphate pathway (Pentose phosphate cycle) (module M00004, complete in this genome)
1) beta-D-Glucose 6-phosphate <=> D-Glucono-1,5-lactone 6-phosphate. beta-D-Glucose 6-phosphate + NADP+ <=> D-Glucono-1,5-lactone 6-phosphate + NADPH + H+ (R02736, EC 1.1.1.363, 1.1.1.49). Catalysed by glucose-6-phosphate 1-dehydrogenase: PEIBARAKI_5122. Alternatively: beta-D-Glucose 6-phosphate + NAD+ <=> D-Glucono-1,5-lactone 6-phosphate + NADH + H+ (R10907, EC 1.1.1.363). Catalysed by glucose-6-phosphate 1-dehydrogenase: PEIBARAKI_5122.
2) D-Glucono-1,5-lactone 6-phosphate <=> 6-Phospho-D-gluconate. D-Glucono-1,5-lactone 6-phosphate + H2O <=> 6-Phospho-D-gluconate (R02035, EC 3.1.1.31). Catalysed by 6-phosphogluconolactonase: PEIBARAKI_5123; 6-phosphogluconolactonase: PEIBARAKI_5454.
3) 6-Phospho-D-gluconate <=> D-Ribulose 5-phosphate. 6-Phospho-D-gluconate + NADP+ <=> D-Ribulose 5-phosphate + CO2 + NADPH + H+ (R01528, EC 1.1.1.44). Catalysed by 6-phosphogluconate dehydrogenase: PEIBARAKI_6930. Alternatively: 6-Phospho-D-gluconate + NAD+ <=> D-Ribulose 5-phosphate + CO2 + NADH + H+ (R10221, EC 1.1.1.343). Catalysed by 6-phosphogluconate dehydrogenase: PEIBARAKI_6930.
4) D-Ribulose 5-phosphate <=> D-Xylulose 5-phosphate (R01529, EC 5.1.3.1). Catalysed by ribulose-phosphate 3-epimerase: PEIBARAKI_4275.
5) From the product of step 3: D-Ribulose 5-phosphate <=> D-Ribose 5-phosphate. D-Ribose 5-phosphate <=> D-Ribulose 5-phosphate (R01056, EC 5.3.1.6). Catalysed by ribose 5-phosphate isomerase B: PEIBARAKI_5612.
6) D-Ribose 5-phosphate + D-Xylulose 5-phosphate <=> Sedoheptulose 7-phosphate + D-Glyceraldehyde 3-phosphate. Sedoheptulose 7-phosphate + D-Glyceraldehyde 3-phosphate <=> D-Ribose 5-phosphate + D-Xylulose 5-phosphate (R01641, EC 2.2.1.1). Catalysed by transketolase: PEIBARAKI_5611.
7) Sedoheptulose 7-phosphate + D-Glyceraldehyde 3-phosphate <=> D-Erythrose 4-phosphate + D-Fructose 6-phosphate (R08575, EC 2.2.1.2). Catalysed by transaldolase: PEIBARAKI_6610.
8) D-Erythrose 4-phosphate + D-Xylulose 5-phosphate <=> D-Fructose 6-phosphate + D-Glyceraldehyde 3-phosphate. D-Fructose 6-phosphate + D-Glyceraldehyde 3-phosphate <=> D-Erythrose 4-phosphate + D-Xylulose 5-phosphate (R01067, EC 2.2.1.1). Catalysed by transketolase: PEIBARAKI_5611.
9) D-Fructose 6-phosphate <=> alpha-D-Glucose 6-phosphate. alpha-D-Glucose 6-phosphate <=> D-Fructose 6-phosphate (R13199, EC 5.3.1.9). Catalysed by glucose-6-phosphate isomerase: PEIBARAKI_6544.
10) alpha-D-Glucose 6-phosphate <=> beta-D-Glucose 6-phosphate (R02739, EC 5.3.1.9). Catalysed by glucose-6-phosphate isomerase: PEIBARAKI_6544.

Valine/isoleucine biosynthesis, pyruvate => valine / 2-oxobutanoate => isoleucine (module M00019, complete in this genome)
1) Pyruvate <=> (S)-2-Acetolactate. (S)-2-Acetolactate + CO2 <=> 2 Pyruvate (R00226, EC 2.2.1.6). Catalysed by acetolactate synthase I/II/III large subunit: PEIBARAKI_4477; acetolactate synthase I/III small subunit: PEIBARAKI_4476.
2) (S)-2-Acetolactate <=> 3-Hydroxy-3-methyl-2-oxobutanoic acid (R05071, EC 1.1.1.86). Catalysed by ketol-acid reductoisomerase: PEIBARAKI_4475.
3) 3-Hydroxy-3-methyl-2-oxobutanoic acid => (R)-2,3-Dihydroxy-3-methylbutanoate. (R)-2,3-Dihydroxy-3-methylbutanoate + NADP+ <=> 3-Hydroxy-3-methyl-2-oxobutanoic acid + NADPH + H+ (R04440, EC 1.1.1.86). Catalysed by ketol-acid reductoisomerase: PEIBARAKI_4475.
Alternative to steps 2-3: (S)-2-Acetolactate => (R)-2,3-Dihydroxy-3-methylbutanoate. (R)-2,3-Dihydroxy-3-methylbutanoate + NADP+ <=> (S)-2-Acetolactate + NADPH + H+ (R04439, EC 1.1.1.86). Catalysed by ketol-acid reductoisomerase: PEIBARAKI_4475.
4) (R)-2,3-Dihydroxy-3-methylbutanoate <=> 3-Methyl-2-oxobutanoic acid. (R)-2,3-Dihydroxy-3-methylbutanoate <=> 3-Methyl-2-oxobutanoic acid + H2O (R04441, EC 4.2.1.9). Catalysed by dihydroxy-acid dehydratase: PEIBARAKI_4478.
5) 3-Methyl-2-oxobutanoic acid <=> L-Valine. L-Valine + 2-Oxoglutarate <=> 3-Methyl-2-oxobutanoic acid + L-Glutamate (R01214, EC 2.6.1.42). Catalysed by branched-chain amino acid aminotransferase: PEIBARAKI_6987.
6) New starting compound: 2-Oxobutanoate <=> (S)-2-Aceto-2-hydroxybutanoate. Pyruvate + 2-Oxobutanoate <=> (S)-2-Aceto-2-hydroxybutanoate + CO2 (R08648, EC 2.2.1.6). Catalysed by acetolactate synthase I/II/III large subunit: PEIBARAKI_4477; acetolactate synthase I/III small subunit: PEIBARAKI_4476.
7) (S)-2-Aceto-2-hydroxybutanoate <=> (R)-3-Hydroxy-3-methyl-2-oxopentanoate (R05069, EC 1.1.1.86). Catalysed by ketol-acid reductoisomerase: PEIBARAKI_4475.
8) (R)-3-Hydroxy-3-methyl-2-oxopentanoate => (R)-2,3-Dihydroxy-3-methylpentanoate. (R)-2,3-Dihydroxy-3-methylpentanoate + NADP+ <=> (R)-3-Hydroxy-3-methyl-2-oxopentanoate + NADPH + H+ (R05068, EC 1.1.1.86). Catalysed by ketol-acid reductoisomerase: PEIBARAKI_4475.
9) (R)-2,3-Dihydroxy-3-methylpentanoate <=> (S)-3-Methyl-2-oxopentanoic acid. (R)-2,3-Dihydroxy-3-methylpentanoate <=> (S)-3-Methyl-2-oxopentanoic acid + H2O (R05070, EC 4.2.1.9). Catalysed by dihydroxy-acid dehydratase: PEIBARAKI_4478.
10) (S)-3-Methyl-2-oxopentanoic acid <=> L-Isoleucine. L-Isoleucine + 2-Oxoglutarate <=> (S)-3-Methyl-2-oxopentanoic acid + L-Glutamate (R02199, EC 2.6.1.42). Catalysed by branched-chain amino acid aminotransferase: PEIBARAKI_6987.

Histidine biosynthesis, PRPP => histidine (module M00026, complete in this genome)
1) 5-Phospho-alpha-D-ribose 1-diphosphate <=> 1-(5-Phospho-D-ribosyl)-ATP. 1-(5-Phospho-D-ribosyl)-ATP + Diphosphate <=> ATP + 5-Phospho-alpha-D-ribose 1-diphosphate (R01071, EC 2.4.2.17). Catalysed by ATP phosphoribosyltransferase: PEIBARAKI_5564.
2) 1-(5-Phospho-D-ribosyl)-ATP <=> Phosphoribosyl-AMP. 1-(5-Phospho-D-ribosyl)-ATP + H2O <=> Phosphoribosyl-AMP + Diphosphate (R04035, EC 3.6.1.31). Catalysed by phosphoribosyl-AMP cyclohydrolase / phosphoribosyl-ATP pyrophosphohydrolase: PEIBARAKI_5557.
3) Phosphoribosyl-AMP <=> 5-(5-Phospho-D-ribosylaminoformimino)-1-(5-phosphoribosyl)-imidazole-4-carboxamide. Phosphoribosyl-AMP + H2O <=> 5-(5-Phospho-D-ribosylaminoformimino)-1-(5-phosphoribosyl)-imidazole-4-carboxamide (R04037, EC 3.5.4.19). Catalysed by phosphoribosyl-AMP cyclohydrolase / phosphoribosyl-ATP pyrophosphohydrolase: PEIBARAKI_5557.
4) 5-(5-Phospho-D-ribosylaminoformimino)-1-(5-phosphoribosyl)-imidazole-4-carboxamide <=> N-(5'-Phospho-D-1'-ribulosylformimino)-5-amino-1-(5''-phospho-D-ribosyl)-4-imidazolecarboxamide (R04640, EC 5.3.1.16). Catalysed by phosphoribosylformimino-5-aminoimidazole carboxamide ribotide isomerase: PEIBARAKI_5559.
5) N-(5'-Phospho-D-1'-ribulosylformimino)-5-amino-1-(5''-phospho-D-ribosyl)-4-imidazolecarboxamide <=> D-erythro-1-(Imidazol-4-yl)glycerol 3-phosphate. N-(5'-Phospho-D-1'-ribulosylformimino)-5-amino-1-(5''-phospho-D-ribosyl)-4-imidazolecarboxamide + L-Glutamine <=> D-erythro-1-(Imidazol-4-yl)glycerol 3-phosphate + 1-(5'-Phosphoribosyl)-5-amino-4-imidazolecarboxamide + L-Glutamate (R04558, EC 4.3.2.10). Catalysed by imidazole glycerol-phosphate synthase subunit HisF: PEIBARAKI_5558; imidazole glycerol-phosphate synthase subunit HisH: PEIBARAKI_5560.
6) D-erythro-1-(Imidazol-4-yl)glycerol 3-phosphate <=> 3-(Imidazol-4-yl)-2-oxopropyl phosphate. D-erythro-1-(Imidazol-4-yl)glycerol 3-phosphate <=> 3-(Imidazol-4-yl)-2-oxopropyl phosphate + H2O (R03457, EC 4.2.1.19). Catalysed by imidazoleglycerol-phosphate dehydratase / histidinol-phosphatase: PEIBARAKI_5561.
7) 3-(Imidazol-4-yl)-2-oxopropyl phosphate <=> L-Histidinol phosphate. L-Histidinol phosphate + 2-Oxoglutarate <=> 3-(Imidazol-4-yl)-2-oxopropyl phosphate + L-Glutamate (R03243, EC 2.6.1.9). Catalysed by histidinol-phosphate aminotransferase: PEIBARAKI_5562.
8) L-Histidinol phosphate <=> L-Histidinol. L-Histidinol phosphate + H2O <=> L-Histidinol + Orthophosphate (R03013, EC 3.1.3.15). Catalysed by imidazoleglycerol-phosphate dehydratase / histidinol-phosphatase: PEIBARAKI_5561.
9) L-Histidinol <=> L-Histidinal. L-Histidinol + NAD+ <=> L-Histidinal + NADH + H+ (R03012, EC 1.1.1.23). Catalysed by histidinol dehydrogenase: PEIBARAKI_5563.
10) L-Histidinal <=> L-Histidine. L-Histidinal + H2O + NAD+ <=> L-Histidine + NADH + H+ (R01163, EC 1.1.1.23). Catalysed by histidinol dehydrogenase: PEIBARAKI_5563.

Glycolysis (Embden-Meyerhof pathway), glucose => pyruvate (module M00001, complete in this genome)
1) alpha-D-Glucose <=> alpha-D-Glucose 6-phosphate. ATP + alpha-D-Glucose <=> ADP + alpha-D-Glucose 6-phosphate (R01786, EC 2.7.1.2). Catalysed by glucokinase: PEIBARAKI_4842, PEIBARAKI_5474, PEIBARAKI_5791.
2) alpha-D-Glucose 6-phosphate <=> D-Fructose 6-phosphate. Reaction R13199 (PEIBARAKI_6544), as in step 9 of module M00004.
3) D-Fructose 6-phosphate <=> D-Fructose 1,6-bisphosphate. ATP + D-Fructose 6-phosphate <=> ADP + D-Fructose 1,6-bisphosphate (R00756, EC 2.7.1.11). Catalysed by 6-phosphofructokinase 1: PEIBARAKI_4876; ATP-dependent phosphofructokinase / diphosphate-dependent phosphofructokinase: PEIBARAKI_6700.
4) D-Fructose 1,6-bisphosphate <=> Glycerone phosphate + D-Glyceraldehyde 3-phosphate (R01068, EC 4.1.2.13). Catalysed by fructose-bisphosphate aldolase, class II: PEIBARAKI_6037.
5) Glycerone phosphate <=> D-Glyceraldehyde 3-phosphate. D-Glyceraldehyde 3-phosphate <=> Glycerone phosphate (R01015, EC 5.3.1.1). Catalysed by triosephosphate isomerase (TIM): PEIBARAKI_4503, PEIBARAKI_6315.
6) D-Glyceraldehyde 3-phosphate <=> 3-Phospho-D-glyceroyl phosphate. D-Glyceraldehyde 3-phosphate + Orthophosphate + NAD+ <=> 3-Phospho-D-glyceroyl phosphate + NADH + H+ (R01061, EC 1.2.1.12). Catalysed by glyceraldehyde 3-phosphate dehydrogenase (phosphorylating): PEIBARAKI_6053.
7) 3-Phospho-D-glyceroyl phosphate <=> 3-Phospho-D-glycerate. ATP + 3-Phospho-D-glycerate <=> ADP + 3-Phospho-D-glyceroyl phosphate (R01512, EC 2.7.2.3). Catalysed by phosphoglycerate kinase: PEIBARAKI_4565.
8) 3-Phospho-D-glycerate <=> 2-Phospho-D-glycerate. 2-Phospho-D-glycerate <=> 3-Phospho-D-glycerate (R01518, EC 5.4.2.11, 5.4.2.12). Catalysed by 2,3-bisphosphoglycerate-dependent phosphoglycerate mutase: PEIBARAKI_6871; 2,3-bisphosphoglycerate-independent phosphoglycerate mutase: PEIBARAKI_4163.
9) 2-Phospho-D-glycerate <=> Phosphoenolpyruvate. 2-Phospho-D-glycerate <=> Phosphoenolpyruvate + H2O (R00658, EC 4.2.1.11). Catalysed by enolase 1/2/3: PEIBARAKI_4531.
10) Phosphoenolpyruvate <=> Pyruvate. ATP + Pyruvate <=> ADP + Phosphoenolpyruvate (R00200, EC 2.7.1.40). Catalysed by pyruvate kinase: PEIBARAKI_4573.

Cobalamin biosynthesis, cobyrinate a,c-diamide => cobalamin (module M00122, complete in this genome)
1) Cob(II)yrinate a,c diamide <=> Adenosyl cobyrinate a,c diamide. 2 ATP + 2 Cob(II)yrinate a,c diamide + [Reduced NADPH---hemoprotein reductase] <=> 2 Triphosphate + 2 Adenosyl cobyrinate a,c diamide + [Oxidized NADPH---hemoprotein reductase] (R12184, EC 2.5.1.17). Catalysed by cob(I)alamin adenosyltransferase: PEIBARAKI_6857; cob(I)alamin adenosyltransferase: PEIBARAKI_5412.
2) Adenosyl cobyrinate a,c diamide <=> Adenosyl cobyrinate hexaamide. Adenosyl cobyrinate a,c diamide + 4 L-Glutamine + 4 ATP + 4 H2O <=> Adenosyl cobyrinate hexaamide + 4 L-Glutamate + 4 Orthophosphate + 4 ADP (R05225, EC 6.3.5.10). Catalysed by adenosylcobyric acid synthase: PEIBARAKI_5403.
3) Adenosyl cobyrinate hexaamide <=> Adenosyl cobinamide. ATP + Adenosyl cobyrinate hexaamide + (R)-1-Aminopropan-2-ol <=> ADP + Orthophosphate + Adenosyl cobinamide (R07302, EC 6.3.1.10). Catalysed by adenosylcobinamide-phosphate synthase: PEIBARAKI_5401.
4) Adenosyl cobinamide <=> Adenosyl cobinamide phosphate. Adenosyl cobinamide + ATP <=> Adenosyl cobinamide phosphate + ADP (R05221, EC 2.7.1.156). Catalysed by adenosylcobinamide kinase / adenosylcobinamide-phosphate guanylyltransferase: PEIBARAKI_5407. Alternatively: Adenosyl cobinamide + GTP <=> Adenosyl cobinamide phosphate + GDP (R06558, EC 2.7.1.156). Catalysed by adenosylcobinamide kinase / adenosylcobinamide-phosphate guanylyltransferase: PEIBARAKI_5407.
Alternative to steps 3-4: Adenosyl cobyrinate hexaamide <=> Adenosyl cobinamide phosphate. Adenosyl cobyrinate hexaamide + D-1-Aminopropan-2-ol O-phosphate + ATP <=> Adenosyl cobinamide phosphate + ADP + Orthophosphate (R06529, EC 6.3.1.10). Catalysed by adenosylcobinamide-phosphate synthase: PEIBARAKI_5401.
5) Adenosyl cobinamide phosphate <=> Adenosine-GDP-cobinamide. Adenosyl cobinamide phosphate + GTP <=> Adenosine-GDP-cobinamide + Diphosphate (R05222, EC 2.7.7.62). Catalysed by adenosylcobinamide kinase / adenosylcobinamide-phosphate guanylyltransferase: PEIBARAKI_5407.
6) New starting compound: Dimethylbenzimidazole <=> N1-(5-Phospho-alpha-D-ribosyl)-5,6-dimethylbenzimidazole. Nicotinate D-ribonucleotide + Dimethylbenzimidazole <=> Nicotinate + N1-(5-Phospho-alpha-D-ribosyl)-5,6-dimethylbenzimidazole + H+ (R04148, EC 2.4.2.21). Catalysed by nicotinate-nucleotide--dimethylbenzimidazole phosphoribosyltransferase: PEIBARAKI_5406.
7) N1-(5-Phospho-alpha-D-ribosyl)-5,6-dimethylbenzimidazole <=> alpha-Ribazole. N1-(5-Phospho-alpha-D-ribosyl)-5,6-dimethylbenzimidazole + H2O <=> alpha-Ribazole + Orthophosphate (R04594, EC 3.1.3.73). Catalysed by alpha-ribazole phosphatase: PEIBARAKI_5404.
8) Adenosine-GDP-cobinamide + alpha-Ribazole <=> Cobamide coenzyme. Cobamide coenzyme + GMP <=> Adenosine-GDP-cobinamide + alpha-Ribazole (R05223, EC 2.7.8.26). Catalysed by adenosylcobinamide-GDP ribazoletransferase: PEIBARAKI_5405.
